Amino sugar and nucleotide sugar metabolism in Lactobacillus gasseri
Subsystem of Lactobacillus gasseri JV-V03 (Tjmoutinho/Lactobacillus), a genome-scale metabolic model of Lactobacillus gasseri. It holds 14 reactions and 10 genes.
The model file names no subsystems; reactions are grouped by the subsystem or pathway that their identifiers have in BiGG, VMH, KEGG or MetaCyc, so a group may be only a fragment of its pathway.

reaction | equation | compartment | EC | gene rule | PMID
CDP-3,6-dideoxy-D-glucose 2-epimerase | CDPparatose <=> CDPtyvelose | cytosol | 5.1.3.10 | 525326_._3_._peg_._1026 | -
N-Acetyl-D-glucosamine-6-phosphate amidohydrolase | H2O + N-Acetyl-D-glucosamine 6-phosphate <=> Acetate + D-Glucosamine phosphate | cytosol | 3.5.1.25 | 525326_._3_._peg_._1490 | -
D-glucosamine-6-phosphate aminohydrolase (ketol isomerizing) | H2O + D-Glucosamine phosphate => NH3 + D-fructose-6-phosphate | cytosol | 3.5.99.6 | 525326_._3_._peg_._1645 | -
D-Glucosamine 1-phosphate 1,6-phosphomutase | D-Glucosamine1-phosphate <=> D-Glucosamine phosphate | cytosol | 5.4.2.10 | 525326_._3_._peg_._285 | -
N-Acetyl-D-glucosamine 6-phosphate 2-epimerase | N-Acetyl-D-glucosamine 6-phosphate <=> N-Acetylmannosamine 6-phosphate | cytosol | 5.1.3.9 | 525326_._3_._peg_._1857 | -
ATP:N-acyl-D-mannosamine 6-phosphotransferase | ATP + N-Acetyl-D-mannosamine <=> ADP + H+ + N-Acetylmannosamine 6-phosphate | cytosol | 2.7.1.60 | 525326_._3_._peg_._1404 | -
UDP-N-acetylmuramate:NADP+ oxidoreductase | NADP + UDP-MurNAc <=> NADPH + H+ + UDP-N-acetylglucosamine enolpyruvate | cytosol | 1.1.1.158, 1.3.1.98 | 525326_._3_._peg_._278 | -
Phosphoenolpyruvate:UDP-N-acetyl-D-glucosamine 1-carboxyvinyl-transferase | UDP-N-acetylglucosamine + Phosphoenolpyruvate <=> Phosphate + UDP-N-acetylglucosamine enolpyruvate | cytosol | 2.5.1.7 | 525326_._3_._peg_._1375 | -
Acetyl-CoA:D-glucosamine-1-phosphate N-acetyltransferase | Acetyl-CoA + D-Glucosamine1-phosphate => CoA + H+ + N-Acetyl-D-glucosamine1-phosphate | cytosol | 2.3.1.157 | 525326_._3_._peg_._1391 and 525326_._3_._peg_._1391 | -
UTP:N-acetyl-alpha-D-glucosamine-1-phosphate uridylyltransferase | UTP + N-Acetyl-D-glucosamine1-phosphate <=> PPi + UDP-N-acetylglucosamine | cytosol | 2.7.7.23 | 525326_._3_._peg_._1391 and 525326_._3_._peg_._1391 | -
UDP-N-acetyl-D-glucosamine 2-epimerase | H2O + UDP-N-acetylglucosamine => UDP + N-Acetyl-D-mannosamine | cytosol | 3.2.1.183, 5.1.3.14 | 525326_._3_._peg_._1026 | -
UDP-N-acetyl-D-glucosamine 2-epimerase | UDP-N-acetylglucosamine <=> UDP-N-acetyl-D-mannosamine | cytosol | 5.1.3.14 | 525326_._3_._peg_._1026 | -
UDP-N-acetyl-D-glucosamine 4-epimerase | UDP-N-acetylglucosamine => UDP-N-acetyl-D-galactosamine | cytosol | 5.1.3.2, 5.1.3.7 | - | -
ATP:D-galacturonate 1-phosphotransferase | ATP + D-Galacturonate <=> ADP + H+ + D-Galacturonate 1-phosphate | cytosol | 2.7.1.44 | 525326_._3_._peg_._1071 | -